One subsystem of Mycobacterium_tuberculosis_SEED_model (slillington/Mtb_inhibition), a genome-scale metabolic model of Mycobacterium tuberculosis: 3 reactions and 24 genes.
The model file names no subsystems; reactions are grouped by the subsystem or pathway that their identifiers have in BiGG, VMH, KEGG or MetaCyc, so a group may be only a fragment of its pathway.

1. ATP:glycerol 3-phosphotransferase, EC 2.7.1.30
   ATP + Glycerol <-> ADP + H+ + Glycerol-3-phosphate  (cytosol_0)
   Genes: BKU49_RS19360 or WP_023637510.1

2. Glycerol:NAD+ oxidoreductase, EC 1.1.1.-, 1.1.1.1, 1.1.1.21
   NAD + Glycerol <-> NADH + H+ + D-Glyceraldehyde  (cytosol_0)
   Genes: BKU49_RS00860 or BKU49_RS08080 or WP_003416075.1 or WP_003407690.1 or BKU49_RS03975 or WP_003403885.1 or BKU49_RS16170 or WP_003901814.1 or WP_003409345.1 or BKU49_RS09680

3. D-Glyceraldehyde:NAD+ oxidoreductase, EC 1.2.1.3
   H2O + NAD + D-Glyceraldehyde -> NADH + 2 H+ + Glycerate  (cytosol_0)
   Genes: WP_003899865.1 or WP_003403919.1 or BKU49_RS02355 or WP_031647156.1 or WP_003900585.1 or WP_003402294.1 or BKU49_RS14965 or BKU49_RS00780 or BKU49_RS04015 or BKU49_RS01170 or WP_003913557.1 or BKU49_RS17285

Subsystem: Glycerolipid metabolism